Saccharomyces_cerevisiae_(baker's_yeast)_SEED_model (yw595/SEED), a genome-scale metabolic model of Saccharomyces cerevisiae: subsystems with one or two reactions
The model file names no subsystems; reactions are grouped by the subsystem or pathway that their identifiers have in BiGG, VMH, KEGG or MetaCyc, so a group may be only a fragment of its pathway.

2-deoxy-D-glucose 6-phosphate degradation
1. 2-Deoxy-D-glucose 6-phosphate phosphohydrolase, EC 3.1.3.68
   H2O + 2-Deoxy-D-glucose 6-phosphate -> Phosphate + H+ + 2-Deoxy-D-glucose  (cytosol)
   Genes: DOG2 [YHR043C]

L-isoleucine degradation II
1. (3S)-3-Methyl-2-oxopentanoate carboxy-lyase, EC 4.1.1.72
   H+ + 3MOP -> CO2 + 2-Methylbutanal  (cytosol)
   Genes: PDC1 [YLR044C]

Fatty Acid Degradation
1. Acetyl-CoA:acetyl-CoA C-acetyltransferase, EC 2.3.1.9
   2 Acetyl-CoA <-> CoA + Acetoacetyl-CoA  (cytosol)
   Genes: ERG10 [YPL028W]
2. Acetyl-CoA:acetyl-CoA C-acetyltransferase, EC 2.3.1.9
   2 Acetyl-CoA <-> CoA + Acetoacetyl-CoA  (cytosol)
   Genes: ERG10 [YPL028W]

pyruvate fermentation to acetoin III
1. Acetaldehyde condensation
   2 Acetaldehyde <-> ACTN  (cytosol)
   Genes: PDC1 [YLR044C]
2. pyruvate decarboxylase (acetoin-forming)
   Pyruvate + H+ + Acetaldehyde <-> CO2 + ACTN  (cytosol)
   Genes: PDC1 [YLR044C]

alginate biosynthesis II (bacterial)
1. acetic ester transport (extracellular)
   Acetic ester [cytosol] <-> Acetic ester [extracellular]
   Genes: unknown gene

S-methyl-5-thio-alpha-D-ribose 1-phosphate degradation II
1. O-Acetyl-L-homoserine acetate-lyase (adding methanethiol), EC 2.5.1.49
   MTTL + O-Acetyl-L-homoserine <-> Acetate + L-Methionine + H+  (cytosol)
   Genes: MET17 [YLR303W]

C4 photosynthetic carbon assimilation cycle, NAD-ME type
1. Alanine transport from mitochondia to cytoplasm
   L-Alanine [mitochondria] <-> L-Alanine [cytosol]
   Genes: unknown gene
2. L-aspartate nuclear transport via diffusion
   L-Aspartate [nucleus] <-> L-Aspartate [cytosol]
   Genes: unknown gene

phenylethanol biosynthesis
1. aldehyde dehydrogenase (2-phenylethanol, NADP), EC 1.1.1.-
   NADPH + H+ + alpha-Tolualdehyde <-> NADP + 2-phenylethanol  (cytosol)
   Genes: CSG2 [YBR036C]

L-tryptophan degradation V (side chain pathway)
1. aldehyde dehydrogenase (indole-3-acetaldehyde, NADP), mitochondrial, EC 1.2.1.5
   H2O + NADP + Indoleacetaldehyde <-> NADPH + 2 H+ + Indoleacetate  (cytosol)
   Genes: ALD6 [YPL061W]
2. aldehyde dehydrogenase (indole-3-acetaldehyde, NADP), mitochondrial, EC 1.2.1.5
   H2O + NADP + Indoleacetaldehyde <-> NADPH + 2 H+ + Indoleacetate  (cytosol)
   Genes: ALD6 [YPL061W]

beta-Alanine metabolism
1. beta-Aminopropion aldehyde:NAD+ oxidoreductase, EC 1.2.1.3
   NADH + 2 H+ + beta-Alanine <-> H2O + NAD + 3-Aminopropanal  (cytosol)
   Genes: ALD2 [YMR170C]
2. (R)-Pantoate:beta-alanine ligase (AMP-forming), EC 6.3.2.1
   ATP + beta-Alanine + Pantoate -> PPi + AMP + PAN  (cytosol)
   Genes: PAN6 [YIL145C]

aminopropanol phosphate biosynthesis II
1. L-2-amino-3-oxobutanoate decarboxylation (spontaneous)
   H+ + L-2-Amino-acetoacetate -> CO2 + Aminoacetone  (cytosol)
   Genes: unknown gene

Butanoate metabolism
1. (R,R)-Butane-2,3-diol:NAD+ oxidoreductase, EC 1.1.1.4
   NAD + BDOH <-> NADH + H+ + ACTN  (cytosol)
   Genes: BDH1 [YAL060W]

mitochondrial L-carnitine shuttle
1. carnithine-acetylcarnithine carrier, mitochondrial
   Carnitine [mitochondria] + O-Acetylcarnitine [cytosol] <-> Carnitine [cytosol] + O-Acetylcarnitine [mitochondria]
   Genes: CRC1 [YOR100C]
2. carnitine-acetylcarnitine carrier, peroxisomal
   Carnitine [cytosol] + O-Acetylcarnitine [peroxisome] <-> Carnitine [peroxisome] + O-Acetylcarnitine [cytosol]
   Genes: unknown gene

N-Glycan biosynthesis
1. CTP:dolichol O-phosphotransferase, EC 2.7.1.108
   CTP + Dolichol <-> CDP + Dolichyl phosphate  (cytosol)
   Genes: SEC59 [YMR013C]

superpathway of fatty acid biosynthesis II (plant)
1. fatty-acyl-ACP hydrolase, EC 3.1.2.14
   H2O + Palmitoyl-ACP -> H+ + Palmitate + ACP  (cytosol)
   Genes: FAS1 [YKL182W] and FAS2 [YPL231W]
2. fatty-acid--CoA ligase (dodecanoate), peroxisomal, EC 6.2.1.3
   ATP + CoA + H+ + ddca -> PPi + AMP + Lauroyl-CoA  (cytosol)
   Genes: FAA2 [YER015W]

fatty acid salvage
1. fatty-acid--CoA ligase (decanoate), peroxisomal, EC 6.2.1.3
   ATP + CoA + H+ + Decanoate -> PPi + AMP + Decanoyl-CoA  (cytosol)
   Genes: FAA2 [YER015W]

long-chain fatty acid activation
1. fatty-acid--CoA ligase (tetradecanoate), EC 6.2.1.3
   ATP + CoA + H+ + Myristic acid -> PPi + AMP + Myristoyl-CoA  (cytosol)
   Genes: FAA1 [YOR317W]
2. fatty-acid--CoA ligase (tetradecanoate), EC 6.2.1.3
   ATP + CoA + H+ + Myristic acid -> PPi + AMP + Myristoyl-CoA  (cytosol)
   Genes: FAA1 [YOR317W]

octane oxidation
1. fatty-acid--CoA ligase (octanoate), peroxisomal, EC 6.2.1.3
   ATP + CoA + H+ + octanoate -> PPi + AMP + Octanoyl-CoA  (cytosol)
   Genes: FAA2 [YER015W]

Carbon fixation in photosynthetic organisms
1. Sedoheptulose 1,7-bisphosphate D-glyceraldehyde-3-phosphate-lyase, EC 4.1.2.13
   Sedoheptulose 1,7-bisphosphate <-> Glycerone-phosphate + D-Erythrose4-phosphate  (cytosol)
   Genes: FBA1 [YKL060C]
2. D-Fructose 6-phosphate:D-glyceraldehyde-3-phosphate glycolaldehyde, EC 2.2.1.1
   D-fructose-6-phosphate + Glyceraldehyde3-phosphate <-> D-Xylulose5-phosphate + D-Erythrose4-phosphate  (cytosol)
   Genes: TKL2 [YBR117C]

Butirosin and neomycin biosynthesis
1. FMNH2:NAD+ oxidoreductase, EC 1.5.1.29
   NADH + FMN + H+ -> NAD + FMNH2  (cytosol)
   Genes: LOT6 [YLR011W]
2. FMNH2:NADP+ oxidoreductase, EC 1.5.1.29
   NADPH + FMN + H+ -> NADP + FMNH2  (cytosol)
   Genes: LOT6 [YLR011W]

Carbon fixation pathways in prokaryotes
1. Succinate:(acceptor) oxidoreductase, EC 1.3.99.1
   FAD + Succinate <-> Fumarate + FADH2  (cytosol)
   Genes: OSM1 [YJR051W]
2. Succinate:(acceptor) oxidoreductase, EC 1.3.99.1
   FAD + Succinate <-> Fumarate + FADH2  (cytosol)
   Genes: OSM1 [YJR051W]

pentose phosphate pathway (oxidative branch) I
1. D-Glucose-6-phosphate:NADP+ 1-oxoreductase, EC 1.1.1.363, 1.1.1.49
   NADP + D-glucose-6-phosphate <-> NADPH + H+ + 6-phospho-D-glucono-1-5-lactone  (cytosol)
   Genes: ZWF1 [YNL241C]
2. D-Glucose-6-phosphate:NADP+ 1-oxoreductase, EC 1.1.1.363, 1.1.1.49
   NADP + D-glucose-6-phosphate <-> NADPH + H+ + 6-phospho-D-glucono-1-5-lactone  (cytosol)
   Genes: ZWF1 [YNL241C]

ophiobolin F biosynthesis
1. GGTT, EC 2.5.1.81
   Isopentenyldiphosphate + Geranylgeranyl diphosphate -> PPi + pendp  (cytosol)
   Genes: unknown gene

glycerol degradation I
1. glycerol transport in/out via diffusion reversible
   Glycerol [cytosol] <-> Glycerol [extracellular]
   Genes: FPS1 [YLL043W]

superpathway of chorismate metabolism
1. GTP 7,8-8,9-dihydrolase, EC 3.5.4.16
   H2O + GTP -> Formate + H+ + 7,8-Dihydroneopterin 3'-triphosphate  (cytosol)
   Genes: FOL2 [YGR267C]

Nitrogen metabolism
1. Carbonic acid hydro-lyase, EC 4.2.1.1
   H+ + H2CO3 <-> H2O + CO2  (cytosol)
   Genes: unknown gene

Streptomycin biosynthesis
1. ATP:D-glucose 6-phosphotransferase, EC 2.7.1.2
   ATP + D-Glucose <-> ADP + D-glucose-6-phosphate  (cytosol)
   Genes: GLK1 [YCL040W]

Synthesis and degradation of ketone bodies
1. (S)-3-Hydroxy-3-methylglutaryl-CoA acetoacetyl-CoA-lyase, EC 2.3.3.10
   H2O + Acetyl-CoA + Acetoacetyl-CoA -> CoA + H+ + HMG-CoA  (cytosol)
   Genes: ERG13 [YML126C]
2. (S)-3-Hydroxy-3-methylglutaryl-CoA acetoacetyl-CoA-lyase, EC 2.3.3.10
   H2O + Acetyl-CoA + Acetoacetyl-CoA -> CoA + H+ + HMG-CoA  (cytosol)
   Genes: ERG13 [YML126C]

C5-Branched dibasic acid metabolism
1. Itaconate:CoA ligase (ADP-forming), EC 6.2.1.5
   ATP + CoA + Itaconate <-> ADP + Phosphate + Itaconyl-CoA  (cytosol)
   Genes: LSC2 [YGR244C] and LSC1 [YOR142W]

superpathway of branched chain amino acid biosynthesis
1. ketol-acid reductoisomerase (2-Acetolactate), EC 1.1.1.86
   NADPH + H+ + 2-Aceto-2-hydroxybutanoate <-> NADP + 2,3-Dihydroxy-3-methylvalerate  (cytosol)
   Genes: ILV5 [YLR355C]

1D-myo-inositol hexakisphosphate biosynthesis I (from Ins(1,4,5)P3)
1. inositol-1,3,4,5-triphosphate 6-kinase, nucleus, EC 2.7.1.151
   ATP + Inositol 1,3,4,5-tetrakisphosphate <-> ADP + H+ + Inositol 1,3,4,5,6-pentakisphosphate  (cytosol)
   Genes: ARG82 [YDR173C]

Cyanoamino acid metabolism
1. nitrilase, EC 3.5.5.1
   2 H2O + H+ + alpha-Aminopropiononitrile <-> NH3 + L-Alanine  (cytosol)
   Genes: NIT1 [YIL164C]
2. gamma-Amino-gamma-cyanobutanoate aminohydrolase, EC 3.5.5.1
   2 H2O + H+ + 4-Amino-4-cyanobutanoic acid <-> NH3 + L-Glutamate  (cytosol)
   Genes: NIT1 [YIL164C]

2-oxobutanoate degradation I
1. 2-Oxobutanoate dehydrogenase, cytosolic, EC 1.2.7.2
   NAD + CoA + 2-Oxobutyrate <-> NADH + CO2 + Propionyl-CoA  (cytosol)
   Genes: unknown gene

phenylethyl acetate biosynthesis
1. Alcohol Acetyltransferase (Phenylethanol alcohol), EC 2.3.1.224, 2.3.1.84
   Acetyl-CoA + 2-phenylethanol <-> CoA + Phenethyl acetate  (cytosol)
   Genes: ATF1 [YOR377W]

pyruvate fermentation to acetate and lactate I
1. pyruvate:NAD+ 2-oxidoreductase (CoA-acetylating), EC 1.2.4.1
   NAD + CoA + Pyruvate <-> NADH + CO2 + Acetyl-CoA  (cytosol)
   Genes: LPD1 [YFL018C]

sedoheptulose bisphosphate bypass
1. ATP:Sedoheptulose 7-phosphate 1-phosphotransferase, EC 2.7.1.11
   ATP + Sedoheptulose7-phosphate <-> ADP + Sedoheptulose 1,7-bisphosphate  (cytosol)
   Genes: PFK2 [YMR205C] and PFK1 [YGR240C]

inositol diphosphates biosynthesis
1. 5-diphosphoinositol-1,2,3,4,6-pentakisphosphate synthase, EC 2.7.4.21
   ATP + Phytate <-> ADP + 5-PP-InsP5  (cytosol)
   Genes: KCS1 [YDR017C]

(aminomethyl)phosphonate degradation
1. Pyrophosphate phosphohydrolase, EC 3.6.1.1
   H2O + PPi -> 2 Phosphate + 2 H+  (cytosol)
   Genes: IPP1 [YBR011C]
2. Pyrophosphate phosphohydrolase, EC 3.6.1.1
   H2O + PPi -> 2 Phosphate + 2 H+  (cytosol)
   Genes: IPP1 [YBR011C]

sporopollenin precursors biosynthesis
1. fatty-acid-CoA thioesterase (dodecanoate), EC 3.1.2.2
   H2O + Lauroyl-CoA -> CoA + H+ + ddca  (cytosol)
   Genes: TES1 [YJR019C]

pyruvate fermentation to ethanol II
1. Pyruvate carboxy-lyase, EC 4.1.1.1
   Pyruvate + H+ -> CO2 + Acetaldehyde  (cytosol)
   Genes: PDC1 [YLR044C]

C4 photosynthetic carbon assimilation cycle, NADP-ME type
1. EX_pyr_e
   Pyruvate [extracellular] <-> Pyruvate [cytosol]
   Genes: unknown gene

superpathway of ergosterol biosynthesis I
1. Squalene synthase, EC 2.5.1.21
   NADPH + H+ + 2 Farnesyldiphosphate -> NADP + 2 PPi + Supraene  (cytosol)
   Genes: ERG9 [YHR190W]

Taurine and hypotaurine metabolism
1. Taurine, 2-oxoglutarate:O2 oxidoreductase (sulfite-forming), EC 1.14.11.17
   O2 + 2-Oxoglutarate + Taurine -> CO2 + Succinate + Sulfite + Aminoacetaldehyde  (cytosol)
   Genes: JLP1 [YLL057C]

trehalose biosynthesis I
1. UDPglucose:D-glucose-6-phosphate 1-alpha-D-glucosyltransferase, EC 2.4.1.15
   UDP-glucose + D-glucose-6-phosphate <-> UDP + Trehalose 6-phosphate  (cytosol)
   Genes: TPS1 [YBR126C] and TPS2 [YDR074W] and TPS3 [YMR261C]

UTP and CTP dephosphorylation II
1. UTP diphosphohydrolase, EC 3.6.1.5
   2 H2O + UTP <-> 2 Phosphate + 2 H+ + UMP  (cytosol)
   Genes: YND1 [YER005W]